One subsystem of Achromobacter xylosoxidans GCA_034078005.1 (cristalzucsd/Achromobacter_xylosoxidans), a genome-scale metabolic model of Achromobacter xylosoxidans: 19 reactions and 24 genes.
The model file names no subsystems; reactions are grouped by the subsystem or pathway that their identifiers have in BiGG, VMH, KEGG or MetaCyc, so a group may be only a fragment of its pathway.

1. Fructose-bisphosphatase, EC 3.1.3.11
   D-Fructose 1,6-bisphosphate + H2O → Phosphate + D-Fructose 6-phosphate  (cytoplasm)
   Genes: G_WPQ34879__46__1 [WPQ34879.1]

2. Glucose-6-phosphate isomerase, EC 5.3.1.9
   D-Glucose 6-phosphate ⇌ D-Fructose 6-phosphate  (cytoplasm)
   Genes: G_WPQ37302__46__1 [WPQ37302.1] or G_WPQ32247__46__1 [WPQ32247.1]

3. Fructose 6-phosphate aldolase, EC 4.1.2
   D-Fructose 6-phosphate ⇌ Glyceraldehyde 3-phosphate + Dihydroxyacetone  (cytoplasm)
   Genes: G_WPQ36672__46__1 [WPQ36672.1]

4. Fructose-bisphosphate aldolase, EC 4.1.2.13
   D-Fructose 1,6-bisphosphate ⇌ Dihydroxyacetone phosphate + Glyceraldehyde 3-phosphate  (cytoplasm)
   Genes: G_WPQ37922__46__1 [WPQ37922.1]

5. Triose-phosphate isomerase, EC 5.3.1.1
   Dihydroxyacetone phosphate ⇌ Glyceraldehyde 3-phosphate  (cytoplasm)
   Genes: G_WPQ34404__46__1 [WPQ34404.1]

6. Glyceraldehyde-3-phosphate dehydrogenase, EC 1.2.1.12, 1.2.1.59
   Nicotinamide adenine dinucleotide + Glyceraldehyde 3-phosphate + Phosphate ⇌ 3-Phospho-D-glyceroyl phosphate + H+ + Nicotinamide adenine dinucleotide - reduced  (cytoplasm)
   Genes: G_WPQ37967__46__1 [WPQ37967.1]

7. Phosphoglycerate kinase, EC 2.7.2.3
   3-Phospho-D-glycerate + ATP ⇌ 3-Phospho-D-glyceroyl phosphate + ADP  (cytoplasm)
   Genes: G_WPQ37966__46__1 [WPQ37966.1]

8. Glucose-1-phosphate adenylyltransferase, EC 2.7.7.27
   H+ + ATP + D-Glucose 1-phosphate → ADPglucose + Diphosphate  (cytoplasm)

9. Glycogen synthase (ADPGlc), EC 2.4.1.21
   ADPglucose → H+ + ADP + Glycogen  (cytoplasm)
   Genes: G_WPQ37195__46__1 [WPQ37195.1]

10. 1,4-alpha-glucan branching enzyme (glycogen -> bglycogen), EC 2.4.1.18
   Glycogen → Branching glycogen  (cytoplasm)
   Genes: G_WPQ37198__46__1 [WPQ37198.1]

11. Glycogen debranching enzyme (bglycogen -> glycogen), EC 2.4.1.18
   Branching glycogen → Glycogen  (cytoplasm)
   Genes: G_WPQ37198__46__1 [WPQ37198.1]

12. Glucose-1-phosphatase, EC 3.1.3.10
   D-Glucose 1-phosphate + H2O → Phosphate + D-Glucose  (cytoplasm)

13. Enolase, EC 4.2.1.11
   D-Glycerate 2-phosphate ⇌ Phosphoenolpyruvate + H2O  (cytoplasm)
   Genes: G_WPQ34620__46__1 [WPQ34620.1] or G_WPQ36451__46__1 [WPQ36451.1]

14. Pyruvate kinase, EC 2.7.1.40
   Phosphoenolpyruvate + H+ + ADP → ATP + Pyruvate  (cytoplasm)
   Genes: G_WPQ33926__46__1 [WPQ33926.1]

15. Phosphoenolpyruvate synthase, EC 2.7.9.2
   ATP + H2O + Pyruvate → Phosphoenolpyruvate + 2 H+ + Phosphate + AMP  (cytoplasm)
   Genes: G_WPQ35673__46__1 [WPQ35673.1] or G_WPQ35206__46__1 [WPQ35206.1] or G_WPQ35539__46__1 [WPQ35539.1]

16. Pyruvate dehydrogenase, EC 1.8.1.4, 1.2.1.51, 1.2.4.1, 2.3.1.12
   Nicotinamide adenine dinucleotide + Pyruvate + Coenzyme A → Acetyl-CoA + Nicotinamide adenine dinucleotide - reduced + CO2  (cytoplasm)
   Genes: (G_WPQ38447__46__1 [WPQ38447.1] or G_WPQ35373__46__1 [WPQ35373.1] or G_WPQ35373__46__1 [WPQ35373.1] or G_WPQ35577__46__1 [WPQ35577.1] or G_WPQ35577__46__1 [WPQ35577.1]) and G_WPQ35578__46__1 [WPQ35578.1] and G_WPQ35579__46__1 [WPQ35579.1] and G_WPQ32471__46__1 [WPQ32471.1]

17. Glucose-1-phosphatase, EC 3.1.3.10
   H2O + D-Glucose 1-phosphate → D-Glucose + Phosphate  (periplasm)

18. Phosphoglycerate mutase, EC 5.4.2.1, 5.4.2.11, 5.4.2.12
   D-Glycerate 2-phosphate ⇌ 3-Phospho-D-glycerate  (cytoplasm)
   Genes: G_WPQ32566__46__1 [WPQ32566.1]

19. Glucose-6-phosphate phosphatase, EC 3.1.3.9, 3.1.3.58
   H2O + D-Glucose 6-phosphate → Phosphate + D-Glucose  (cytoplasm)
   Genes: G_WPQ36379__46__1 [WPQ36379.1]

Genes: G_WPQ34879__46__1, G_WPQ33926__46__1, G_WPQ34620__46__1, G_WPQ36451__46__1, G_WPQ37922__46__1, G_WPQ35673__46__1, G_WPQ35206__46__1, G_WPQ35539__46__1, G_WPQ37302__46__1, G_WPQ32247__46__1, G_WPQ37966__46__1, G_WPQ37967__46__1, G_WPQ32566__46__1, G_WPQ34404__46__1, G_WPQ36379__46__1, G_WPQ38447__46__1, G_WPQ35373__46__1, G_WPQ35577__46__1, G_WPQ35578__46__1, G_WPQ35579__46__1, G_WPQ32471__46__1, G_WPQ37198__46__1, G_WPQ36672__46__1, G_WPQ37195__46__1

Subsystem: Glycolysis / Gluconeogenesis